# Terpenoid backbone biosynthesis - Bordetella genomosp. 13
KEGG pathway bgm00900
Organism: Bordetella genomosp. 13 (Prokaryotes > Bacteria > Betaproteobacteria > Bordetella)
Projected from a reference pathway through KEGG orthologs, so not all of it need apply to this organism.
Only part of this genome's gene assignments is listed here.
Class: Metabolism > Metabolism of terpenoids and polyketides

[Reactions]
  Acetyl-CoA <=> Acetoacetyl-CoA. 2 Acetyl-CoA <=> CoA + Acetoacetyl-CoA (R00238, EC 2.3.1.9). Catalysed by acetyl-CoA C-acetyltransferase: CAL15_00410, CAL15_00425, CAL15_08770, CAL15_10940, CAL15_11435.
  4-(Cytidine 5'-diphospho)-2-C-methyl-D-erythritol => 2-Phospho-4-(cytidine 5'-diphospho)-2-C-methyl-D-erythritol. 4-(Cytidine 5'-diphospho)-2-C-methyl-D-erythritol + ATP <=> 2-Phospho-4-(cytidine 5'-diphospho)-2-C-methyl-D-erythritol + ADP (R05634, EC 2.7.1.148). Catalysed by 4-diphosphocytidyl-2-C-methyl-D-erythritol kinase: CAL15_04470.
